One subsystem of AGORA2 Mycobacterium abscessus 47J26, a genome-scale metabolic model of Mycobacterium abscessus 47J26, version 2.01: 4 reactions and 5 genes.
Reactions are grouped by the subsystem they have in other AGORA2 strains.

1. glycogen phosphorylase
   Glycogen + phosphate -> D-Glucose 1-phosphate  (cytoplasm)
   Genes: MAB47J26_RS13205 or MAB47J26_RS11820
   MetaNetX MNXR93939

2. Alpha-Glucosidase, EC 3.2.1.20
   H2O + Maltose -> 2 D-glucose  (cytoplasm)
   Genes: MAB47J26_RS12720
   KEGG R00028; MetaNetX MNXR101350

3. alpha,alpha-trehalose-phosphate synthase (UDP-forming), EC 2.4.1.15
   D-Glucose 6-phosphate + UDPglucose -> H+ + alpha,alpha-Trehalose 6-phosphate + UDP  (cytoplasm)
   Genes: MAB47J26_RS08400
   MetaNetX MNXR69996

4. trehalose-phosphatase, EC 3.1.3.12
   H2O + alpha,alpha-Trehalose 6-phosphate -> phosphate + Trehalose  (cytoplasm)
   Genes: MAB47J26_RS01190
   MetaNetX MNXR5121

Subsystem: Starch and sucrose metabolism